AGORA2 Streptococcus pneumoniae GA19101: Glutamate metabolism
Organism: Streptococcus pneumoniae GA19101
6 reactions and 5 genes.

reaction | equation | compartment | EC | gene rule | PMID
glutamate racemase | D-Glutamate ⇌ L-glutamate | cytosol | 5.1.1.3 | 760798.3.1772.peg | -
L-Alanine Transaminase | 2-Oxoglutarate + L-alanine ⇌ L-glutamate + Pyruvate | cytosol | 2.6.1.2 | 760798.3.1888.peg | -
Glutamine Synthetase | ATP + L-glutamate + Ammonium → ADP + L-glutamine + H+ + phosphate | cytosol | 6.3.1.2 | 760798.3.442_18.peg | -
L-Glutamate:NADP+ oxidoreductase (transaminating) | 2 L-glutamate + NADP+ ⇌ 2-Oxoglutarate + L-glutamine + H+ + NADPH | cytosol | 1.4.1.13 | unknown gene and CN56_RS10265 | -
glutamate dehydrogenase (NADP) | L-glutamate + H2O + NADP+ ⇌ 2-Oxoglutarate + H+ + NADPH + Ammonium | cytosol | 1.4.1.4 | 760798.3.1262_8.peg | -
1-pyrroline-5-carboxylate dehydrogenase | 1-Pyrroline-5-carboxylate + 2 H2O + NAD+ → L-glutamate + H+ + NADH | cytosol | 1.5.1.12 | - | -

Genes: 760798.3.1888.peg, 760798.3.442_18.peg, 760798.3.1262_8.peg, CN56_RS10265, 760798.3.1772.peg